Lactobacillus agilis strain UMNLA5 (Tjmoutinho/Lactobacillus): Glycine, serine and threonine metabolism
Organism: Ligilactobacillus agilis
15 reactions and 20 genes.
The model file names no subsystems; reactions are grouped by the subsystem or pathway that their identifiers have in BiGG, VMH, KEGG or MetaCyc, so a group may be only a fragment of its pathway.

reaction | equation | compartment | EC | gene rule | PMID
rxn00337_c: ATP:L-aspartate 4-phosphotransferase | ATP + L-Aspartate ⇌ ADP + 4-Phospho-L-aspartate | cytosol | 2.7.2.4 | (1601_._16_._peg_._1054 or 1601_._16_._peg_._1056) or 1601_._16_._peg_._1950 | -
rxn01643_c: L-Aspartate-4-semialdehyde:NADP+ oxidoreductase (phosphorylating) | NADPH + H+ + 4-Phospho-L-aspartate → NADP + Phosphate + L-Aspartate4-semialdehyde | cytosol | 1.2.1.11 | 1601_._16_._peg_._1567 or 1601_._16_._peg_._1567 | -
rxn01301_c: L-Homoserine:NAD+ oxidoreductase | NAD + L-Homoserine ⇌ NADH + H+ + L-Aspartate4-semialdehyde | cytosol | 1.1.1.3 | 1601_._16_._peg_._486 or 1601_._16_._peg_._486 | -
rxn01302_c: L-Homoserine:NADP+ oxidoreductase | NADP + L-Homoserine ⇌ NADPH + H+ + L-Aspartate4-semialdehyde | cytosol | 1.1.1.3 | 1601_._16_._peg_._486 or 1601_._16_._peg_._486 | -
rxn01102_c: ATP:(R)-glycerate 3-phosphotransferase | ATP + Glycerate ⇌ ADP + H+ + 3-Phosphoglycerate | cytosol | 2.7.1.31 | 1601_._16_._peg_._2189 or 1601_._16_._peg_._730 | -
rxn01101_c: 3-Phospho-D-glycerate:NAD+ 2-oxidoreductase | NAD + 3-Phosphoglycerate ⇌ NADH + H+ + 3-Phosphonooxypyruvate | cytosol | 1.1.1.95 | 1601_._16_._peg_._1685 | -
rxn02914_c: 3-Phosphoserine:2-oxoglutarate aminotransferase | 2-Oxoglutarate + phosphoserine ⇌ L-Glutamate + 3-Phosphonooxypyruvate | cytosol | 2.6.1.52 | 1601_._16_._peg_._1686 | -
rxn01300_c: ATP:L-homoserine O-phosphotransferase | ATP + L-Homoserine ⇌ ADP + H+ + O-Phospho-L-homoserine | cytosol | 2.7.1.39 | 1601_._16_._peg_._487 | -
rxn01069_c: O-phospho-L-homoserine phosphate-lyase (adding water;L-threonine-forming) | H2O + O-Phospho-L-homoserine → Phosphate + L-Threonine | cytosol | 4.2.3.1, 4.2.99.2 | 1601_._16_._peg_._485 | -
rxn00404_c: L-Arginine:glycine amidinotransferase | Glycine + L-Arginine ⇌ Ornithine + Glycocyamine | cytosol | 2.1.4.1 | 1601_._16_._peg_._1627 or 1601_._16_._peg_._2156 | -
rxn12191_c: rxn12191 | NADP + Choline ⇌ NADPH + H+ + Betaine aldehyde | cytosol | 1.1.1.-, 1.1.1.1 | 1601_._16_._peg_._1002 or 1601_._16_._peg_._27 or 1601_._16_._peg_._290 | -
rxn10770_c: choline dehydrogenase | NAD + Choline ⇌ NADH + H+ + Betaine aldehyde | cytosol | 1.1.1.1 | 1601_._16_._peg_._1002 or 1601_._16_._peg_._27 or 1601_._16_._peg_._290 | -
rxn00165_c: L-serine ammonia-lyase | L-Serine → NH3 + Pyruvate | cytosol | 4.2.1.13, 4.3.1.17, 4.3.1.19 | 1601_._16_._peg_._98 and 1601_._16_._peg_._99 | -
rxn00692_c: 5,10-Methylenetetrahydrofolate:glycine hydroxymethyltransferase | H2O + Glycine + 5-10-Methylenetetrahydrofolate ⇌ L-Serine + Tetrahydrofolate | cytosol | 2.1.2.1 | 1601_._16_._peg_._2114 | -
rxn06600_c: S-aminomethyldihydrolipoylprotein:(6S)-tetrahydrofolate aminomethyltransferase (ammonia-forming) | Tetrahydrofolate + S-Aminomethyldihydrolipoylprotein → NH3 + 5-10-Methylenetetrahydrofolate + Dihydrolipolprotein | cytosol | 2.1.2.10 | 1601_._16_._peg_._846 | -

Genes: 1601_._16_._peg_._98, 1601_._16_._peg_._99, 1601_._16_._peg_._1054, 1601_._16_._peg_._1056, 1601_._16_._peg_._1950, 1601_._16_._peg_._2189, 1601_._16_._peg_._730, 1601_._16_._peg_._2114, 1601_._16_._peg_._486, 1601_._16_._peg_._1567, 1601_._16_._peg_._487, 1601_._16_._peg_._1627, 1601_._16_._peg_._2156, 1601_._16_._peg_._1002, 1601_._16_._peg_._27, 1601_._16_._peg_._290, 1601_._16_._peg_._485, 1601_._16_._peg_._1685, 1601_._16_._peg_._846, 1601_._16_._peg_._1686